Metabolic pathways - Flavobacterium collinsii (part 4 of 6)
KEGG pathway fcs01100
Organism: Flavobacterium collinsii (Prokaryotes > Bacteria > Bacteroidota > Flavobacterium)
Projected from a reference pathway through KEGG orthologs, so not all of it need apply to this organism.

C5 isoprenoid biosynthesis, mevalonate pathway (module M00095, partly present)
Step 5: (R)-5-Phosphomevalonate <=> (R)-5-Diphosphomevalonate. Reaction R03245. No gene is listed for this step.
Step 6: (R)-5-Diphosphomevalonate <=> Isopentenyl diphosphate. ATP + (R)-5-Diphosphomevalonate <=> ADP + Orthophosphate + Isopentenyl diphosphate + CO2 (R01121, EC 4.1.1.33). Catalysed by diphosphomevalonate decarboxylase: TRV642_1385.
Step 7: Isopentenyl diphosphate <=> Dimethylallyl diphosphate (R01123, EC 5.3.3.2). Catalysed by isopentenyl-diphosphate Delta-isomerase: idi (TRV642_0276).

Pyrimidine deoxyribonucleotide biosynthesis, UDP => dTTP (module M00938, partly present)
Step 1: UDP <=> dUDP. Reaction R02018 (TRV642_0542, nrdZ, TRV642_0543, nrdB), as in step 7 of module M00053.
Step 2: dUDP <=> dUTP. Reaction R02331 (ndk), as in step 8 of module M00053.
Step 3: dUTP <=> dUMP. dUTP + H2O <=> dUMP + Diphosphate (R02100, EC 3.6.1.23). Catalysed by dUTP diphosphatase: dut (TRV642_1056).
Step 4: dUMP <=> dTMP. dUMP + 5,10-Methylenetetrahydrofolate <=> Dihydrofolate + dTMP (R02101, EC 2.1.1.45). Catalysed by thymidylate synthase: thyA (TRV642_1499).
Step 5: dTMP <=> dTDP. Reaction R02094. No gene is listed for this step.
Step 6: dTDP <=> dTTP. ATP + dTDP <=> ADP + dTTP (R02093, EC 2.7.4.6). Catalysed by nucleoside-diphosphate kinase: ndk.

Glucuronate degradation, glucuronate => pyruvate + glyceraldehyde-3P (module M00061, partly present)
Step 1: D-Glucuronate <=> D-Fructuronate (R01482, EC 5.3.1.12). Catalysed by glucuronate isomerase: uxaC.
Step 2: D-Fructuronate <=> D-Mannonate. Reaction R02454. No gene is listed for this step.
Step 3: D-Mannonate <=> 2-Dehydro-3-deoxy-D-gluconate. D-Mannonate <=> 2-Dehydro-3-deoxy-D-gluconate + H2O (R05606, EC 4.2.1.8). Catalysed by mannonate dehydratase: uxuA (TRV642_3707).
Step 4: 2-Dehydro-3-deoxy-D-gluconate <=> 2-Dehydro-3-deoxy-6-phospho-D-gluconate. Reaction R01541 (TRV642_0670, TRV642_3740), as in step 4 of module M00631.
Step 5: 2-Dehydro-3-deoxy-6-phospho-D-gluconate <=> Pyruvate + D-Glyceraldehyde 3-phosphate. Reaction R05605 (TRV642_0671, TRV642_3739), as in step 5 of module M00631.

Pantothenate biosynthesis, valine/L-aspartate => pantothenate (module M00119, partly present)
Step 1: L-Valine <=> 3-Methyl-2-oxobutanoic acid. Reaction R01214 (TRV642_0159, ilvK), as in step 5 of module M00019.
Step 2: 3-Methyl-2-oxobutanoic acid <=> 2-Dehydropantoate. 5,10-Methylenetetrahydrofolate + 3-Methyl-2-oxobutanoic acid + H2O <=> Tetrahydrofolate + 2-Dehydropantoate (R01226, EC 2.1.2.11). Catalysed by 3-methyl-2-oxobutanoate hydroxymethyltransferase: panB (TRV642_4389).
Step 3: 2-Dehydropantoate <=> (R)-Pantoate. Reaction R02472. No gene is listed for this step.
Step 4: New starting compound: L-Aspartate <=> beta-Alanine. L-Aspartate <=> beta-Alanine + CO2 (R00489, EC 4.1.1.11). Catalysed by aspartate 1-decarboxylase: panD (TRV642_0832).
Step 5: (R)-Pantoate + beta-Alanine <=> Pantothenate. ATP + (R)-Pantoate + beta-Alanine <=> AMP + Diphosphate + Pantothenate (R02473, EC 6.3.2.1). Catalysed by pantoate--beta-alanine ligase: panC (TRV642_0831).

Assimilatory sulfate reduction, sulfate => H2S (module M00176, partly present)
Step 1: Sulfate <=> Adenylyl sulfate. ATP + Sulfate <=> Diphosphate + Adenylyl sulfate (R00529, EC 2.7.7.4). Catalysed by sulfate adenylyltransferase subunit 1: cysN (TRV642_1537); sulfate adenylyltransferase subunit 2: cysD (TRV642_1536).
Step 2: Adenylyl sulfate <=> 3'-Phosphoadenylyl sulfate. ATP + Adenylyl sulfate <=> ADP + 3'-Phosphoadenylyl sulfate (R00509, EC 2.7.1.25). Catalysed by adenylylsulfate kinase: cysC (TRV642_4764).
Step 3: 3'-Phosphoadenylyl sulfate <=> Sulfite. Thioredoxin + 3'-Phosphoadenylyl sulfate <=> Thioredoxin disulfide + Sulfite + Adenosine 3',5'-bisphosphate (R02021, EC 1.8.4.8). Catalysed by phosphoadenosine phosphosulfate reductase: cysH (TRV642_1535).
Step 4: Sulfite <=> Hydrogen sulfide. Hydrogen sulfide + 3 NADP+ + 3 H2O <=> Sulfite + 3 NADPH + 3 H+ (R00858, EC 1.8.1.2). Catalysed by sulfite reductase (NADPH) flavoprotein alpha-component: TRV642_3676.

Adenine ribonucleotide degradation, AMP => Urate (module M00958, partly present)
Step 1: AMP <=> IMP. Reaction R00181. No gene is listed for this step.
Step 2: IMP <=> Inosine. IMP + H2O <=> Inosine + Orthophosphate (R01126, EC 3.1.3.5). Catalysed by 5'-nucleotidase: TRV642_2920; 5'/3'-nucleotidase: surE (TRV642_1427).
Step 3: From the substrate of step 1: AMP <=> Adenosine. AMP + H2O <=> Adenosine + Orthophosphate (R00183, EC 3.1.3.5). Catalysed by 5'-nucleotidase: TRV642_2920; 5'/3'-nucleotidase: surE.
Step 4: Adenosine <=> Inosine. Adenosine + H2O <=> Inosine + Ammonia (R01560, EC 3.5.4.4). Catalysed by adenosine deaminase: TRV642_2898.
Step 5: Inosine <=> Hypoxanthine. Inosine + Orthophosphate <=> Hypoxanthine + alpha-D-Ribose 1-phosphate (R01863, EC 2.4.2.1). Catalysed by purine-nucleoside phosphorylase: deoD (TRV642_3198).
Step 6: Hypoxanthine <=> Xanthine. Reaction R01768 or R01769. No gene is listed for this step.
Step 7: Xanthine <=> Urate. Reaction R02103 or R02107. No gene is listed for this step.

UDP-MurNAc biosynthesis, Fru-6P => UDP-MurNAc (module M00995, partly present)
Step 1: D-Fructose 6-phosphate <=> D-Glucosamine 6-phosphate. L-Glutamine + D-Fructose 6-phosphate <=> L-Glutamate + D-Glucosamine 6-phosphate (R00768, EC 2.6.1.16). Catalysed by glutamine---fructose-6-phosphate transaminase (isomerizing): glmS (TRV642_0828).
Step 2: D-Glucosamine 6-phosphate <=> alpha-D-Glucosamine 1-phosphate. Reaction R02060. No gene is listed for this step.
Step 3: alpha-D-Glucosamine 1-phosphate <=> N-Acetyl-alpha-D-glucosamine 1-phosphate. Reaction R05332. No gene is listed for this step.
Step 4: N-Acetyl-alpha-D-glucosamine 1-phosphate <=> UDP-N-acetyl-alpha-D-glucosamine. Reaction R00416. No gene is listed for this step.
Step 5: UDP-N-acetyl-alpha-D-glucosamine <=> UDP-N-acetyl-3-(1-carboxyvinyl)-D-glucosamine. Phosphoenolpyruvate + UDP-N-acetyl-alpha-D-glucosamine <=> UDP-N-acetyl-3-(1-carboxyvinyl)-D-glucosamine + Orthophosphate (R00660, EC 2.5.1.7). Catalysed by UDP-N-acetylglucosamine 1-carboxyvinyltransferase: murA (TRV642_0150).
Step 6: UDP-N-acetyl-3-(1-carboxyvinyl)-D-glucosamine <=> UDP-N-acetylmuramate. UDP-N-acetylmuramate + NAD+ <=> UDP-N-acetyl-3-(1-carboxyvinyl)-D-glucosamine + NADH + H+ (R03191, EC 1.3.1.98). Catalysed by UDP-N-acetylmuramate dehydrogenase: murB (TRV642_0222). Alternatively: UDP-N-acetylmuramate + NADP+ <=> UDP-N-acetyl-3-(1-carboxyvinyl)-D-glucosamine + NADPH + H+ (R03192, EC 1.3.1.98). Catalysed by UDP-N-acetylmuramate dehydrogenase: murB.

Phenylalanine biosynthesis, chorismate => phenylpyruvate => phenylalanine (module M00024, partly present)
Step 1: Chorismate <=> Prephenate (R01715, EC 5.4.99.5). Catalysed by chorismate mutase: TRV642_0536.
Step 2: Prephenate <=> Phenylpyruvate. Prephenate <=> Phenylpyruvate + H2O + CO2 (R01373, EC 4.2.1.51). Catalysed by prephenate dehydratase: TRV642_0539.
Step 3: Phenylpyruvate <=> L-Phenylalanine. L-Phenylalanine + 2-Oxoglutarate <=> Phenylpyruvate + L-Glutamate (R00694, EC 2.6.1.1, 2.6.1.9). Catalysed by aspartate aminotransferase: TRV642_1800, TRV642_2429; histidinol-phosphate aminotransferase: hisC.

Methionine degradation (module M00035, partly present)
Step 1: L-Methionine <=> S-Adenosyl-L-methionine. Orthophosphate + Diphosphate + S-Adenosyl-L-methionine <=> ATP + L-Methionine + H2O (R00177, EC 2.5.1.6). Catalysed by S-adenosylmethionine synthetase: metK (TRV642_1521).
Step 2: S-Adenosyl-L-methionine <=> S-Adenosyl-L-homocysteine. Reaction R04858. No gene is listed for this step.
Step 3: S-Adenosyl-L-homocysteine <=> L-Homocysteine. S-Adenosyl-L-homocysteine + H2O <=> Adenosine + L-Homocysteine (R00192, EC 3.13.2.1). Catalysed by adenosylhomocysteinase: ahcY (TRV642_1616).
Step 4: L-Serine + L-Homocysteine <=> L-Cystathionine. L-Serine + L-Homocysteine <=> L-Cystathionine + H2O (R01290, EC 4.2.1.22). Catalysed by cystathionine beta-synthase: TRV642_2083, TRV642_2738.

C1-unit interconversion, prokaryotes (module M00140, partly present)
Step 1: Tetrahydrofolate <=> 5,10-Methylenetetrahydrofolate. 5,10-Methylenetetrahydrofolate + Glycine + H2O <=> Tetrahydrofolate + L-Serine (R00945, EC 2.1.2.1). Catalysed by glycine hydroxymethyltransferase: glyA (TRV642_2994).
Step 2: 5,10-Methylenetetrahydrofolate <=> 5,10-Methenyltetrahydrofolate. 5,10-Methylenetetrahydrofolate + NADP+ <=> 5,10-Methenyltetrahydrofolate + NADPH (R01220, EC 1.5.1.5). Catalysed by methylenetetrahydrofolate dehydrogenase (NADP+) / methenyltetrahydrofolate cyclohydrolase: folD (TRV642_0244).
Step 3: 5,10-Methenyltetrahydrofolate <=> 10-Formyltetrahydrofolate. 5,10-Methenyltetrahydrofolate + H2O <=> 10-Formyltetrahydrofolate + H+ (R01655, EC 3.5.4.9). Catalysed by methylenetetrahydrofolate dehydrogenase (NADP+) / methenyltetrahydrofolate cyclohydrolase: folD.
Step 4: 10-Formyltetrahydrofolate <=> Tetrahydrofolate. Reaction R00943. No gene is listed for this step.

C4-dicarboxylic acid cycle, phosphoenolpyruvate carboxykinase type (module M00170, partly present)
Step 1: Phosphoenolpyruvate <=> Oxaloacetate. Orthophosphate + Oxaloacetate <=> H2O + Phosphoenolpyruvate + CO2 (R00345, EC 4.1.1.31). Catalysed by phosphoenolpyruvate carboxylase: TRV642_3186.
Step 2: Oxaloacetate <=> L-Aspartate. L-Aspartate + 2-Oxoglutarate <=> Oxaloacetate + L-Glutamate (R00355, EC 2.6.1.1). Catalysed by aspartate aminotransferase: TRV642_1800, TRV642_2429.
Step 3: L-Aspartate <=> Oxaloacetate. Reaction R00355 (TRV642_1800, TRV642_2429), as in step 2 of module M00170.
Step 4: Oxaloacetate <=> Phosphoenolpyruvate. Reaction R00341 (pck), as in step 1 of module M00003.

Hydroxyproline degradation, trans-4-hydroxy-L-proline => 2-oxoglutarate (module M00948, partly present)
Step 1: Hydroxyproline <=> cis-4-Hydroxy-D-proline (R03296, EC 5.1.1.8). Catalysed by 4-hydroxyproline epimerase: prpA (TRV642_0206).
Step 2: cis-4-Hydroxy-D-proline <=> 1-Pyrroline-4-hydroxy-2-carboxylate. Reaction R11428. No gene is listed for this step.
Step 3: 1-Pyrroline-4-hydroxy-2-carboxylate <=> 2,5-Dioxopentanoate. 1-Pyrroline-4-hydroxy-2-carboxylate + H2O <=> 2,5-Dioxopentanoate + Ammonia (R02280, EC 3.5.4.22). Catalysed by 1-pyrroline-4-hydroxy-2-carboxylate deaminase: dapA1 (TRV642_0208).
Step 4: 2,5-Dioxopentanoate <=> 2-Oxoglutarate. 2,5-Dioxopentanoate + NADP+ + H2O <=> 2-Oxoglutarate + NADPH + H+ (R00264, EC 1.2.1.26, 1.2.1.3). Catalysed by aldehyde dehydrogenase (NAD+): aldH; 2,5-dioxopentanoate dehydrogenase: TRV642_0207.

Thiamine salvage pathway, HMP/HET => TMP (module M00899, partly present)
Step 1: 5-(2-Hydroxyethyl)-4-methylthiazole <=> 4-Methyl-5-(2-phosphooxyethyl)thiazole. Reaction R04448. No gene is listed for this step.
Step 2: New starting compound: 4-Amino-5-hydroxymethyl-2-methylpyrimidine <=> 4-Amino-2-methyl-5-(phosphooxymethyl)pyrimidine. ATP + 4-Amino-5-hydroxymethyl-2-methylpyrimidine <=> ADP + 4-Amino-2-methyl-5-(phosphooxymethyl)pyrimidine (R03471, EC 2.7.1.49). Catalysed by hydroxymethylpyrimidine/phosphomethylpyrimidine kinase: thiD.
Step 3: 4-Amino-2-methyl-5-(phosphooxymethyl)pyrimidine <=> 4-Amino-5-hydroxymethyl-2-methylpyrimidine diphosphate. Reaction R04509 (thiD), as in step 7 of module M00127.
Step 4: 4-Amino-5-hydroxymethyl-2-methylpyrimidine diphosphate + 4-Methyl-5-(2-phosphooxyethyl)thiazole <=> Thiamin monophosphate. 4-Amino-5-hydroxymethyl-2-methylpyrimidine diphosphate + 4-Methyl-5-(2-phosphooxyethyl)thiazole <=> Diphosphate + Thiamin monophosphate (R03223, EC 2.5.1.3). Catalysed by thiamine-phosphate pyrophosphorylase: thiE.

Propanoyl-CoA metabolism, propanoyl-CoA => succinyl-CoA (module M00741, partly present)
Step 1: Propanoyl-CoA <=> (S)-Methylmalonyl-CoA. Reaction R01859. No gene is listed for this step.
Step 2: (S)-Methylmalonyl-CoA <=> (R)-Methylmalonyl-CoA. (R)-Methylmalonyl-CoA <=> (S)-Methylmalonyl-CoA (R02765, EC 5.1.99.1). Catalysed by methylmalonyl-CoA/ethylmalonyl-CoA epimerase: TRV642_0656, TRV642_1570.
Step 3: (R)-Methylmalonyl-CoA <=> Succinyl-CoA (R00833, EC 5.4.99.2). Catalysed by methylmalonyl-CoA mutase: icmF (TRV642_0009), scpA (TRV642_0010).

Guanine ribonucleotide degradation, GMP => Urate (module M00959, partly present)
Step 1: GMP <=> Guanosine. GMP + H2O <=> Guanosine + Orthophosphate (R01227, EC 3.1.3.5). Catalysed by 5'-nucleotidase: TRV642_2920; 5'/3'-nucleotidase: surE.
Step 2: Guanosine <=> Guanine. Guanosine + Orthophosphate <=> Guanine + alpha-D-Ribose 1-phosphate (R02147, EC 2.4.2.1). Catalysed by purine-nucleoside phosphorylase: deoD.
Step 3: Guanine <=> Xanthine. Reaction R01676. No gene is listed for this step.
Step 4: Xanthine <=> Urate. Reaction R02103 or R02107. No gene is listed for this step.

Lutein biosynthesis, plants, lycopene => lutein (module M01040, partly present)
Step 1: Lycopene <=> delta-Carotene. Reaction R06963. No gene is listed for this step.
Step 2: delta-Carotene <=> alpha-Carotene (R06962, EC 5.5.1.19). Catalysed by lycopene beta-cyclase: TRV642_0915.
Step 3: alpha-Carotene <=> Zeinoxanthin. alpha-Carotene + 2 Reduced ferredoxin + H+ + Oxygen <=> Zeinoxanthin + 2 Oxidized ferredoxin + H2O (R07530, EC 1.14.15.24). Catalysed by beta-carotene 3-hydroxylase: TRV642_0074.
Step 4: Zeinoxanthin <=> Lutein. Reaction R07531. No gene is listed for this step.

Further reactions
* 2-Hydroxymuconate <=> gamma-Oxalocrotonate (R03966, EC 5.3.2.6). Catalysed by 4-oxalocrotonate tautomerase: TRV642_2001.
* 2-Hydroxy-5-methyl-cis,cis-muconate <=> 2-Oxo-5-methyl-cis-muconate (R05389, EC 5.3.2.6). Catalysed by 4-oxalocrotonate tautomerase: TRV642_2001.
* OPC8-CoA <=> trans-2-Enoyl-OPC8-CoA. OPC8-CoA + FAD <=> trans-2-Enoyl-OPC8-CoA + FADH2 (R07888, EC 1.3.3.6). Catalysed by acyl-CoA oxidase: TRV642_3012.
* 3-Oxo-OPC8-CoA <=> OPC6-CoA. OPC6-CoA + Acetyl-CoA <=> CoA + 3-Oxo-OPC8-CoA (R07891, EC 2.3.1.16). Catalysed by acetyl-CoA acyltransferase: fadA.
* OPC6-CoA <=> trans-2-Enoyl-OPC6-CoA. OPC6-CoA + FAD <=> trans-2-Enoyl-OPC6-CoA + FADH2 (R07892, EC 1.3.3.6). Catalysed by acyl-CoA oxidase: TRV642_3012.
* 3-Oxo-OPC6-CoA <=> OPC4-CoA. OPC4-CoA + Acetyl-CoA <=> CoA + 3-Oxo-OPC6-CoA (R07895, EC 2.3.1.16). Catalysed by acetyl-CoA acyltransferase: fadA.
* OPC4-CoA <=> trans-2-Enoyl-OPC4-CoA. OPC4-CoA + FAD <=> trans-2-Enoyl-OPC4-CoA + FADH2 (R07896, EC 1.3.3.6). Catalysed by acyl-CoA oxidase: TRV642_3012.
* 3-Oxo-OPC4-CoA <=> (+)-7-Isojasmonic acid CoA. (+)-7-Isojasmonic acid CoA + Acetyl-CoA <=> CoA + 3-Oxo-OPC4-CoA (R07899, EC 2.3.1.16). Catalysed by acetyl-CoA acyltransferase: fadA.
* (2S)-Ethylmalonyl-CoA <=> (2R)-Ethylmalonyl-CoA (R09979, EC 5.1.99.1). Catalysed by methylmalonyl-CoA/ethylmalonyl-CoA epimerase: TRV642_0656, TRV642_1570.
* 2-Oxoglutarate <=> L-Glutamate. L-Glutamate + NADP+ + H2O <=> 2-Oxoglutarate + Ammonia + NADPH + H+ (R00248, EC 1.4.1.13, 1.4.1.3, 1.4.1.4). Catalysed by glutamate dehydrogenase (NAD(P)+): gdhA (TRV642_3801); glutamate dehydrogenase (NADP+): gdhA (TRV642_0714); glutamate synthase (NADPH) large chain: gltB (TRV642_2318); glutamate synthase (NADPH) small chain: gltD (TRV642_2317).
* D-Erythrose 4-phosphate + Glycerone phosphate <=> Sedoheptulose 1,7-bisphosphate. Sedoheptulose 1,7-bisphosphate <=> Glycerone phosphate + D-Erythrose 4-phosphate (R01829, EC 4.1.2.13). Catalysed by fructose-bisphosphate aldolase, class I: fda; fructose-bisphosphate aldolase, class II: fbaA.
* 15-cis-Phytoene <=> all-trans-Phytofluene. 15-cis-Phytoene + Acceptor <=> all-trans-Phytofluene + Reduced acceptor (R09692, EC 1.3.99.28, 1.3.99.29, 1.3.99.31). Catalysed by phytoene desaturase: TRV642_0072.
* all-trans-Phytofluene <=> all-trans-zeta-Carotene. all-trans-Phytofluene + Acceptor <=> all-trans-zeta-Carotene + Reduced acceptor (R04787, EC 1.3.99.28, 1.3.99.29, 1.3.99.31). Catalysed by phytoene desaturase: TRV642_0072.
* all-trans-zeta-Carotene <=> all-trans-Neurosporene. all-trans-zeta-Carotene + Reduced acceptor + Oxygen <=> all-trans-Neurosporene + 2 H2O + Acceptor (R04798, EC 1.3.99.26, 1.3.99.28, 1.3.99.31). Catalysed by phytoene desaturase: TRV642_0072.
* all-trans-Neurosporene <=> Lycopene. all-trans-Neurosporene + Reduced acceptor + Oxygen <=> Lycopene + Acceptor + 2 H2O (R04800, EC 1.3.99.26, 1.3.99.31). Catalysed by phytoene desaturase: TRV642_0072.
* (5S,6S)-6-Amino-5-hydroxycyclohexa-1,3-diene-1-carboxylate <=> (1R,6S)-6-Amino-5-oxocyclohex-2-ene-1-carboxylate (R09707, EC 5.3.3.17). Catalysed by trans-2,3-dihydro-3-hydroxyanthranilate isomerase: phzF (TRV642_2410).
* Glutaryl-CoA <=> Crotonoyl-CoA. Glutaryl-CoA + Electron-transferring flavoprotein <=> Crotonoyl-CoA + Reduced electron-transferring flavoprotein + CO2 (R02488, EC 1.3.8.6). Catalysed by glutaryl-CoA dehydrogenase: TRV642_1270.
* L-Lysine <=> D-Lysine (R00460, EC 5.1.1.10). Catalysed by amino-acid racemase: ygeA (TRV642_4372).
* L-2-Aminoadipate 6-semialdehyde <=> L-2-Aminoadipate (R13037). Catalysed by L-aminoadipate-semialdehyde dehydrogenase: gucD (TRV642_1193), TRV642_3469.
* Uridine <=> alpha-D-Ribose 1-phosphate. Uridine + Orthophosphate <=> Uracil + alpha-D-Ribose 1-phosphate (R01876, EC 2.4.2.3). Catalysed by uridine phosphorylase: TRV642_3236.
* 2-Methoxy-6-all-trans-polyprenyl-1,4-benzoquinol <=> 5-Methoxy-2-methyl-3-(all-trans-polyprenyl)benzene-1,4-diol. S-Adenosyl-L-methionine + 2-Methoxy-6-all-trans-polyprenyl-1,4-benzoquinol <=> S-Adenosyl-L-homocysteine + 5-Methoxy-2-methyl-3-(all-trans-polyprenyl)benzene-1,4-diol (R09737, EC 2.1.1.201). Catalysed by demethylmenaquinone methyltransferase / 2-methoxy-6-polyprenyl-1,4-benzoquinol methylase: menG.
* UDP-glucose <=> UDP-glucuronate. UDP-glucose + H2O + 2 NAD+ <=> UDP-glucuronate + 2 NADH + 2 H+ (R00286, EC 1.1.1.22). Catalysed by UDPglucose 6-dehydrogenase: rkpK (TRV642_0355).
* beta-D-Glucuronoside <=> D-Glucuronate. H2O + beta-D-Glucuronoside <=> D-Glucuronate + Alcohol (R01478, EC 3.2.1.31). Catalysed by beta-glucuronidase: TRV642_3716.
* (GlcA)2 (GlcNAc)1 (S)1 <=> (GlcA)1 (GlcNAc)1 (S)1. G13040 + H2O <=> G09660 + D-Glucuronate (R07818, EC 3.2.1.31). Catalysed by beta-glucuronidase: TRV642_3716.
* Phenylacetic acid <=> Phenylacetyl-CoA. ATP + Phenylacetic acid + CoA <=> AMP + Diphosphate + Phenylacetyl-CoA (R02539, EC 6.2.1.30). Catalysed by phenylacetate-CoA ligase: TRV642_1075.
* Phenylacetyl-CoA <=> 2-(1,2-Epoxy-1,2-dihydrophenyl)acetyl-CoA. Phenylacetyl-CoA + Oxygen + NADPH + H+ <=> 2-(1,2-Epoxy-1,2-dihydrophenyl)acetyl-CoA + H2O + NADP+ (R09838, EC 1.14.13.149). Catalysed by ring-1,2-phenylacetyl-CoA epoxidase subunit PaaE: paaE (TRV642_1039).
* (3S)-3-Hydroxyadipyl-CoA <=> 3-Oxoadipyl-CoA. (3S)-3-Hydroxyadipyl-CoA + NAD+ <=> 3-Oxoadipyl-CoA + NADH + H+ (R06941, EC 1.1.1.157). Catalysed by 3-hydroxybutyryl-CoA dehydrogenase: mmgB (TRV642_2947).
* 3-Oxoadipyl-CoA <=> Succinyl-CoA. Succinyl-CoA + Acetyl-CoA <=> CoA + 3-Oxoadipyl-CoA (R00829, EC 2.3.1.16). Catalysed by acetyl-CoA acyltransferase: fadA.
* 3,4-Dihydroxy-L-phenylalanine <=> 4,5-seco-Dopa. 3,4-Dihydroxy-L-phenylalanine + Oxygen <=> 4,5-seco-Dopa (R08836, EC 1.13.11.-). Catalysed by 4,5-DOPA dioxygenase extradiol: ygiD (TRV642_4156).
* Coproporphyrin III <=> Fe-coproporphyrin III. Fe-coproporphyrin III + 2 H+ <=> Coproporphyrin III + Fe2+ (R11329, EC 4.99.1.9). Catalysed by protoporphyrin/coproporphyrin ferrochelatase: hemH.
* L-Leucine <=> 4-Methyl-2-oxopentanoate. L-Leucine + 2-Oxoglutarate <=> 4-Methyl-2-oxopentanoate + L-Glutamate (R01090, EC 2.6.1.42). Catalysed by branched-chain amino acid aminotransferase: TRV642_0159, ilvK.
* 4-Methyl-2-oxopentanoate + Thiamin diphosphate <=> 3-Methyl-1-hydroxybutyl-ThPP + CO2 (R07601, EC 1.2.4.4). Catalysed by 2-oxoisovalerate dehydrogenase E1 component: TRV642_3239.
* 3-Methyl-1-hydroxybutyl-ThPP + Enzyme N6-(lipoyl)lysine <=> [Dihydrolipoyllysine-residue (2-methylpropanoyl)transferase] S-(3-methylbutanoyl)dihydrolipoyllysine + Thiamin diphosphate (R07602, EC 1.2.4.4). Catalysed by 2-oxoisovalerate dehydrogenase E1 component: TRV642_3239.
* 3-Methylcrotonyl-CoA <=> 3-Methylglutaconyl-CoA. ATP + 3-Methylcrotonyl-CoA + HCO3- <=> ADP + Orthophosphate + 3-Methylglutaconyl-CoA (R04138, EC 6.4.1.4). Catalysed by 3-methylcrotonyl-CoA carboxylase beta subunit: accD (TRV642_2731).
* (S)-3-Hydroxy-3-methylglutaryl-CoA <=> Acetoacetate. (S)-3-Hydroxy-3-methylglutaryl-CoA <=> Acetyl-CoA + Acetoacetate (R01360, EC 4.1.3.4). Catalysed by hydroxymethylglutaryl-CoA lyase: yngG (TRV642_2372).
* D-Glyceraldehyde 3-phosphate + Pyruvate <=> 1-Deoxy-D-xylulose 5-phosphate. Pyruvate + D-Glyceraldehyde 3-phosphate <=> 1-Deoxy-D-xylulose 5-phosphate + CO2 (R05636, EC 2.2.1.7). Catalysed by 1-deoxy-D-xylulose-5-phosphate synthase: dxs (TRV642_1557).
* (6Z,9Z,12Z,15Z,18Z,21Z)-Tetracosahexaenoyl-CoA => (2E,6Z,9Z,12Z,15Z,18Z,21Z)-Tetracosaheptaenoyl-CoA. (6Z,9Z,12Z,15Z,18Z,21Z)-Tetracosahexaenoyl-CoA + Oxygen <=> (2E,6Z,9Z,12Z,15Z,18Z,21Z)-Tetracosaheptaenoyl-CoA + Hydrogen peroxide (R07934, EC 1.3.3.6). Catalysed by acyl-CoA oxidase: TRV642_3012.
* (6Z,9Z,12Z,15Z,18Z)-Tetracosapentaenoyl-CoA => (2E,6Z,9Z,12Z,15Z,18Z)-Tetracosahexaenoyl-CoA. (6Z,9Z,12Z,15Z,18Z)-Tetracosapentaenoyl-CoA + Oxygen <=> (2E,6Z,9Z,12Z,15Z,18Z)-Tetracosahexaenoyl-CoA + Hydrogen peroxide (R07950, EC 1.3.3.6). Catalysed by acyl-CoA oxidase: TRV642_3012.
* Anthraniloyl-CoA <=> 2-Methylquinolin-4-ol. Anthraniloyl-CoA + 2 Malonyl-CoA <=> 2-Methylquinolin-4-ol + 3 CO2 + 3 CoA (R12049, EC 2.3.1.-). Catalysed by acyl carrier protein: TRV642_1089, acpP (TRV642_1102), acpP (TRV642_1136), TRV642_4066.
* Indoleglycerol phosphate <=> Indole. Indoleglycerol phosphate <=> Indole + D-Glyceraldehyde 3-phosphate (R02340, EC 4.2.1.20). Catalysed by tryptophan synthase alpha chain: trpA; tryptophan synthase beta chain: trpB.
* Nitric oxide <=> Nitrous oxide. 2 Nitric oxide + 2 Ferrocytochrome c + 2 H+ <=> Nitrous oxide + 2 Ferricytochrome c + H2O (R00294, EC 1.7.2.5). Catalysed by nitric oxide reductase subunit B: TRV642_2613.
* Acetate <=> Acetyl-CoA. ATP + Acetate + CoA <=> AMP + Diphosphate + Acetyl-CoA (R00235, EC 6.2.1.1). Catalysed by acetyl-CoA synthetase: acs (TRV642_3260).
* 5,10-Methylenetetrahydrofolate <=> 5-Methyltetrahydrofolate. 5-Methyltetrahydrofolate + NAD+ <=> 5,10-Methylenetetrahydrofolate + NADH + H+ (R07168, EC 1.5.1.54). Catalysed by methylenetetrahydrofolate reductase (NADH): TRV642_1545.
* 2-Oxo-3-hydroxy-4-phosphobutanoate <=> O-Phospho-4-hydroxy-L-threonine. O-Phospho-4-hydroxy-L-threonine + 2-Oxoglutarate <=> 2-Oxo-3-hydroxy-4-phosphobutanoate + L-Glutamate (R05085, EC 2.6.1.52). Catalysed by phosphoserine aminotransferase: serC.
* 3-Amino-2-oxopropyl phosphate <=> Pyridoxine phosphate. 3-Amino-2-oxopropyl phosphate + 1-Deoxy-D-xylulose 5-phosphate <=> Pyridoxine phosphate + Orthophosphate + 2 H2O (R05838, EC 2.6.99.2). Catalysed by pyridoxine 5-phosphate synthase: pdxJ (TRV642_1744).
* Pyridoxine phosphate <=> Pyridoxal phosphate. Pyridoxine phosphate + Oxygen <=> Hydrogen peroxide + Pyridoxal phosphate (R00278, EC 1.4.3.5). Catalysed by pyridoxamine 5'-phosphate oxidase: pdxH (TRV642_4184).
* D-Glyceraldehyde 3-phosphate <=> 3-Phospho-D-glycerate. D-Glyceraldehyde 3-phosphate + NADP+ + H2O <=> 3-Phospho-D-glycerate + NADPH + H+ (R01058, EC 1.2.1.9). Catalysed by glyceraldehyde-3-phosphate dehydrogenase (NADP+): gapN (TRV642_4622).
* Thiamin monophosphate <=> Thiamine. Thiamin monophosphate + H2O <=> Thiamine + Orthophosphate (R02135, EC 3.1.3.1, 3.1.3.100). Catalysed by alkaline phosphatase: TRV642_3612; ribosome biogenesis GTPase / thiamine phosphate phosphatase: rsgA (TRV642_0534).
* Thiamine <=> Thiamin diphosphate. ATP + Thiamine <=> AMP + Thiamin diphosphate (R00619, EC 2.7.6.2). Catalysed by thiamine pyrophosphokinase: TRV642_2335.
* 2-trans,6-trans-Farnesal <=> Farnesoic acid. 2-trans,6-trans-Farnesal + NAD+ + H2O <=> Farnesoic acid + NADH + H+ (R08146, EC 1.2.1.3). Catalysed by aldehyde dehydrogenase (NAD+): aldH.
* L-Threonine <=> 2-Oxobutanoate. L-Threonine <=> 2-Oxobutanoate + Ammonia (R00996, EC 4.3.1.19). Catalysed by threonine dehydratase: ilvA (TRV642_2055).
* (Gal)1 (GlcNAc)2 (S)1 <=> (Gal)1 (GlcNAc)1 (S)1. G13074 + H2O <=> G01391 + N-Acetyl-D-glucosamine (R07809, EC 3.2.1.52). Catalysed by hexosaminidase: TRV642_0675, TRV642_3575, TRV642_4204.
* (Gal)1 (GlcNAc)2 (S)2 <=> (Gal)1 (GlcNAc)1 (S)1. G13073 + H2O <=> G01391 + N-Acetyl-D-glucosamine 6-sulfate (R07810, EC 3.2.1.52). Catalysed by hexosaminidase: TRV642_0675, TRV642_3575, TRV642_4204.
* 7,8-Dihydroneopterin 3'-triphosphate <=> 6-Pyruvoyltetrahydropterin. 7,8-Dihydroneopterin 3'-triphosphate <=> 6-Pyruvoyltetrahydropterin + Triphosphate (R04286, EC 4.2.3.12). Catalysed by 6-pyruvoyltetrahydropterin/6-carboxytetrahydropterin synthase: TRV642_0275, TRV642_0622.
* L-Serine <=> O-Acetyl-L-serine. L-Serine + Acetyl-CoA <=> O-Acetyl-L-serine + CoA (R00586, EC 2.3.1.30). Catalysed by serine O-acetyltransferase: TRV642_2691.
* Ammonia <=> L-Glutamine. ATP + L-Glutamate + Ammonia <=> ADP + Orthophosphate + L-Glutamine (R00253, EC 6.3.1.2). Catalysed by glutamine synthetase: glnII (TRV642_2524), glnA (TRV642_2526).
* (2R)-3-Sulfolactate <=> 3-Sulfopyruvate. (2R)-3-Sulfolactate + NAD+ <=> 3-Sulfopyruvate + NADH + H+ (R07136, EC 1.1.1.37). Catalysed by malate dehydrogenase: mdh.
* N-Acetylornithine <=> L-Ornithine. N-Acetylornithine + H2O <=> Acetate + L-Ornithine (R00669, EC 3.5.1.16). Catalysed by acetylornithine deacetylase: TRV642_2974.
* L-Arginine <=> L-Ornithine + Urea. L-Arginine + H2O <=> L-Ornithine + Urea (R00551, EC 3.5.3.1). Catalysed by arginase: hutG (TRV642_4361).
* L-Aspartate 4-semialdehyde <=> L-2,4-Diaminobutanoate. L-Glutamate + L-Aspartate 4-semialdehyde <=> 2-Oxoglutarate + L-2,4-Diaminobutanoate (R06977, EC 2.6.1.76). Catalysed by diaminobutyrate-2-oxoglutarate transaminase: TRV642_2210.
* Propanoyl-CoA <=> Propenoyl-CoA. Propanoyl-CoA + Oxygen <=> Propenoyl-CoA + Hydrogen peroxide (R12356, EC 1.3.3.6). Catalysed by acyl-CoA oxidase: TRV642_3012.
* 3-Dehydrosphinganine <=> Sphinganine. Sphinganine + NADP+ <=> 3-Dehydrosphinganine + NADPH + H+ (R02978, EC 1.1.1.102). Catalysed by 3-dehydrosphinganine reductase: cpnA (TRV642_4214).
* 1-Dephospho-KDO2-lipid A <=> 1-PEtN-KDO2-lipid A. Phosphatidylethanolamine + 1-Dephospho-KDO2-lipid A <=> Diacylglycerol + 1-PEtN-KDO2-lipid A (R12202, EC 2.7.8.43). Catalysed by lipid A ethanolaminephosphotransferase: eptA (TRV642_3380).
* 4'-Dephosphorylated 1-PEtN-KDO-lipid A <=> H. pylori KDO-lipid A. 4'-Dephosphorylated 1-PEtN-KDO-lipid A + H2O <=> H. pylori KDO-lipid A + (R)-3-(Tetradecanoyloxy)hexadecanoic acid (R12204, EC 3.1.1.-). Catalysed by lipid A 3-O-deacylase: TRV642_0627.
* GTP <=> (8S)-3',8-Cyclo-7,8-dihydroguanosine 5'-triphosphate. GTP + S-Adenosyl-L-methionine + Reduced acceptor <=> (8S)-3',8-Cyclo-7,8-dihydroguanosine 5'-triphosphate + 5'-Deoxyadenosine + L-Methionine + Acceptor (R09394, EC 4.1.99.22). Catalysed by GTP 3',8-cyclase: moaA (TRV642_4312).
* Precursor Z <=> Molybdopterin. Precursor Z + 2 Thiocarboxy-[sulfur-carrier protein] <=> Molybdopterin + 2 Sulfur-carrier protein (R09395, EC 2.8.1.12). Catalysed by molybdopterin synthase catalytic subunit: moaE (TRV642_4314).
* Adenylated molybdopterin <=> Molybdoenzyme molybdenum cofactor. Adenylated molybdopterin + Molybdate <=> Molybdoenzyme molybdenum cofactor + AMP + H2O (R09735, EC 2.10.1.1). Catalysed by molybdopterin molybdotransferase: TRV642_4319.
* L-Serine <=> Pyruvate. L-Serine <=> Pyruvate + Ammonia (R00220, EC 4.3.1.17, 4.3.1.19). Catalysed by L-serine dehydratase: sdaA (TRV642_4387); threonine dehydratase: ilvA.
* 3-Aminopropanal <=> beta-Alanine. 3-Aminopropanal + NAD+ + H2O <=> beta-Alanine + NADH + H+ (R00904, EC 1.2.1.3). Catalysed by aldehyde dehydrogenase (NAD+): aldH.
* 8-Amino-7-(carboxyamino)nonanoate <=> Dethiobiotin. 8-Amino-7-(carboxyamino)nonanoate + ATP <=> Dethiobiotin + ADP + Orthophosphate (R12934, EC 6.3.3.3). Catalysed by dethiobiotin synthetase: bioD.
* UDP-2-acetamido-2-deoxy-alpha-D-ribo-hex-3-uluronate <=> UDP-2-acetamido-3-amino-2,3-dideoxy-alpha-D-glucuronate. UDP-2-acetamido-2-deoxy-alpha-D-ribo-hex-3-uluronate + L-Glutamate <=> UDP-2-acetamido-3-amino-2,3-dideoxy-alpha-D-glucuronate + 2-Oxoglutarate (R10141, EC 2.6.1.98). Catalysed by UDP-2-acetamido-2-deoxy-ribo-hexuluronate aminotransferase: wbpE (TRV642_1779).
* L-Arginine <=> Agmatine. L-Arginine <=> Agmatine + CO2 (R00566, EC 4.1.1.19). Catalysed by arginine decarboxylase: TRV642_3191.
* (S)-Malate <=> Pyruvate + CO2. (S)-Malate + NADP+ <=> Pyruvate + CO2 + NADPH + H+ (R00216, EC 1.1.1.40). Catalysed by malate dehydrogenase (oxaloacetate-decarboxylating)(NADP+): maeB (TRV642_1700).
* 1-Acyl-sn-glycerol 3-phosphate <=> Phosphatidate. Phosphatidate + CoA <=> 1-Acyl-sn-glycerol 3-phosphate + Acyl-CoA (R02241, EC 2.3.1.51). Catalysed by 1-acyl-sn-glycerol-3-phosphate acyltransferase: TRV642_0956, TRV642_0980.
* Canthaxanthin <=> Phoenicoxanthin. Canthaxanthin + 2 Reduced ferredoxin + H+ + Oxygen <=> Phoenicoxanthin + 2 Oxidized ferredoxin + H2O (R07568, EC 1.14.15.24). Catalysed by beta-carotene 3-hydroxylase: TRV642_0074.
* Phoenicoxanthin <=> Astaxanthin. Phoenicoxanthin + 2 Reduced ferredoxin + H+ + Oxygen <=> Astaxanthin + 2 Oxidized ferredoxin + H2O (R07572, EC 1.14.15.24). Catalysed by beta-carotene 3-hydroxylase: TRV642_0074.
* 1,6-Anhydro-N-acetyl-beta-muramate <=> N-Acetylmuramic acid 6-phosphate. ATP + 1,6-Anhydro-N-acetyl-beta-muramate + H2O <=> ADP + N-Acetylmuramic acid 6-phosphate (R12755, EC 2.7.1.170). Catalysed by anhydro-N-acetylmuramic acid kinase: anmK (TRV642_2251).
* dTDP-4-oxo-6-deoxy-D-glucose <=> dTDP-4-amino-4,6-dideoxy-D-galactose. dTDP-4-amino-4,6-dideoxy-D-galactose + 2-Oxoglutarate <=> dTDP-4-oxo-6-deoxy-D-glucose + L-Glutamate (R04438, EC 2.6.1.59). Catalysed by dTDP-4-amino-4,6-dideoxygalactose transaminase: wecE (TRV642_0322).
* Prephenate <=> 3-(4-Hydroxyphenyl)pyruvate. Prephenate + NAD+ <=> 3-(4-Hydroxyphenyl)pyruvate + CO2 + NADH + H+ (R01728, EC 1.3.1.12). Catalysed by prephenate dehydrogenase: tyrC (TRV642_0537).
* alpha-D-Glucose 6-phosphate <=> D-Glucose 1-phosphate. D-Glucose 1-phosphate <=> alpha-D-Glucose 6-phosphate (R00959, EC 5.4.2.2). Catalysed by phosphoglucomutase: pgcA (TRV642_0130).
* L-Ornithine <=> D-Ornithine (R00672, EC 5.1.1.10, 5.1.1.12). Catalysed by ornithine racemase: orr (TRV642_2293); amino-acid racemase: ygeA.
* L-Arogenate <=> L-Phenylalanine. L-Arogenate <=> L-Phenylalanine + H2O + CO2 (R00691, EC 4.2.1.51). Catalysed by prephenate dehydratase: TRV642_0539.
* L-Glutamate 5-semialdehyde <=> L-Glutamate. L-Glutamate 5-semialdehyde + NADP+ + H2O <=> L-Glutamate + NADPH + H+ (R13148, EC 1.2.1.88). Catalysed by 1-pyrroline-5-carboxylate dehydrogenase: TRV642_1808.
* D-Glucose 1-phosphate <=> D-Glucose 6-phosphate (R08639, EC 5.4.2.2). Catalysed by phosphoglucomutase: pgcA.
* Thiosulfate <=> Tetrathionate. 2 Thiosulfate + 2 Ferricytochrome c <=> Tetrathionate + 2 Ferrocytochrome c (R00029, EC 1.8.2.2). Catalysed by thiosulfate dehydrogenase: TRV642_2573.
* UDP-N-acetyl-alpha-D-glucosamine <=> UDP-N-acetyl-D-mannosamine (R00420, EC 5.1.3.14). Catalysed by UDP-N-acetylglucosamine 2-epimerase (non-hydrolysing): wecB (TRV642_1028).
* UDP-alpha-D-galactose <=> UDP-alpha-D-galactofuranose (R00505, EC 5.4.99.9). Catalysed by UDP-galactopyranose mutase: glf (TRV642_2700).
* Hexadecanoic acid <=> Palmitoyl-CoA. ATP + Hexadecanoic acid + CoA <=> AMP + Palmitoyl-CoA + Diphosphate (R01280, EC 6.2.1.3). Catalysed by long-chain-fatty-acid---CoA ligase: TRV642_4407.
* Ubiquinone + NADH + H+ => Ubiquinol + NAD+. Ubiquinone + NADH + H+ + 4 H+ <=> Ubiquinol + NAD+ + 4 H+ (R11945, EC 7.1.1.2). Catalysed by NADH-quinone oxidoreductase subunit A: nuoA (TRV642_1211); NADH-quinone oxidoreductase subunit B: nuoB (TRV642_1210); NADH-quinone oxidoreductase subunit C: nuoC (TRV642_1209); NADH-quinone oxidoreductase subunit D: nuoD (TRV642_1208); NADH-quinone oxidoreductase subunit E: nuoE (TRV642_1207); NADH-quinone oxidoreductase subunit F: nuoF (TRV642_1206); NADH-quinone oxidoreductase subunit G: TRV642_1205; NADH-quinone oxidoreductase subunit H: nuoH (TRV642_1204); NADH-quinone oxidoreductase subunit I: nuoI (TRV642_1203); NADH-quinone oxidoreductase subunit J: TRV642_1202; NADH-quinone oxidoreductase subunit K: nuoK (TRV642_1201); NADH-quinone oxidoreductase subunit L: nuoL (TRV642_1200); NADH-quinone oxidoreductase subunit M: TRV642_1199; NADH-quinone oxidoreductase subunit N: nuoN (TRV642_1198).
* D-Ribose 5-phosphate <=> 5-Phospho-alpha-D-ribose 1-diphosphate. ATP + D-Ribose 5-phosphate <=> AMP + 5-Phospho-alpha-D-ribose 1-diphosphate (R01049, EC 2.7.6.1). Catalysed by ribose-phosphate pyrophosphokinase: prs (TRV642_0756), prs (TRV642_1150).
* 2-Oxoadipate <=> Glutaryl-CoA. 2-Oxoadipate + CoA + NAD+ <=> Glutaryl-CoA + CO2 + NADH + H+ (R01933, EC 1.2.1.-). Catalysed by dihydrolipoyl dehydrogenase: odhL, lpdA; 2-oxoglutarate dehydrogenase E2 component (dihydrolipoamide succinyltransferase): sucB, bfmBB.
* Cadaverine <=> N-Hydroxycadaverine. Cadaverine + FADH2 + Oxygen <=> N-Hydroxycadaverine + FAD + H2O (R13598, EC 1.14.13.-). Catalysed by putrescine/cadaverine/1,3-diaminopropane N-hydroxylase: alcA (TRV642_3632).
* Malonyl-[acyl-carrier protein] + Hexadecanoyl-[acp] <=> 3-Oxostearoyl-[acp]. Hexadecanoyl-[acp] + Malonyl-[acyl-carrier protein] <=> 3-Oxostearoyl-[acp] + Acyl-carrier protein + CO2 (R07762, EC 2.3.1.179, 2.3.1.41). Catalysed by 3-oxoacyl-[acyl-carrier-protein] synthase I: fabF, fabB; 3-oxoacyl-[acyl-carrier-protein] synthase II: fabF.
* 3-Oxostearoyl-[acp] <=> (3R)-3-Hydroxyoctadecanoyl-[acyl-carrier protein]. 3-Oxostearoyl-[acp] + NADPH + H+ <=> (3R)-3-Hydroxyoctadecanoyl-[acyl-carrier protein] + NADP+ (R07763, EC 1.1.1.100). Catalysed by 3-oxoacyl-[acyl-carrier protein] reductase: fabG.
* (3R)-3-Hydroxyoctadecanoyl-[acyl-carrier protein] <=> (2E)-Octadecenoyl-[acp]. (3R)-3-Hydroxyoctadecanoyl-[acyl-carrier protein] <=> (2E)-Octadecenoyl-[acp] + H2O (R07764, EC 2.3.1.-, 4.2.1.-). Catalysed by 3-hydroxyacyl-[acyl-carrier-protein] dehydratase: TRV642_1081.
